A KEGG organism pathway
Organism: Candidatus Methylopumilus planktonicus (Prokaryotes > Bacteria > Betaproteobacteria > Methylopumilus) (part 1 of 2)
Genes are placed on KEGG's reference pathway by orthology. The organism may not use every step.

[Reaction sequence 1]
Step 1: Pyruvate <=> (S)-2-Acetolactate. (S)-2-Acetolactate + CO2 <=> 2 Pyruvate (R00226, EC 2.2.1.6). Catalysed by acetolactate synthase I/II/III large subunit: ilvI (BN1208_0379); acetolactate synthase I/III small subunit: ilvH (BN1208_0378).
Step 2: (S)-2-Acetolactate <=> 3-Hydroxy-3-methyl-2-oxobutanoic acid (R05071, EC 1.1.1.86). Catalysed by ketol-acid reductoisomerase: ilvC (BN1208_0377).
Step 3: 3-Hydroxy-3-methyl-2-oxobutanoic acid <=> (R)-2,3-Dihydroxy-3-methylbutanoate. (R)-2,3-Dihydroxy-3-methylbutanoate + NADP+ <=> 3-Hydroxy-3-methyl-2-oxobutanoic acid + NADPH + H+ (R04440, EC 1.1.1.86). Catalysed by ketol-acid reductoisomerase: ilvC.
Alternative to steps 2-3: (S)-2-Acetolactate => (R)-2,3-Dihydroxy-3-methylbutanoate. (R)-2,3-Dihydroxy-3-methylbutanoate + NADP+ <=> (S)-2-Acetolactate + NADPH + H+ (R04439, EC 1.1.1.86). Catalysed by ketol-acid reductoisomerase: ilvC.
Step 4: (R)-2,3-Dihydroxy-3-methylbutanoate <=> 3-Methyl-2-oxobutanoic acid. (R)-2,3-Dihydroxy-3-methylbutanoate <=> 3-Methyl-2-oxobutanoic acid + H2O (R04441, EC 4.2.1.9). Catalysed by dihydroxy-acid dehydratase: ilvD (BN1208_0246).
Step 5: 3-Methyl-2-oxobutanoic acid <=> L-Valine. L-Valine + 2-Oxoglutarate <=> 3-Methyl-2-oxobutanoic acid + L-Glutamate (R01214, EC 2.6.1.42). Catalysed by branched-chain amino acid aminotransferase: ilvE (BN1208_1100).
Step 6: New starting compound: 2-Oxobutanoate <=> (S)-2-Aceto-2-hydroxybutanoate. Pyruvate + 2-Oxobutanoate <=> (S)-2-Aceto-2-hydroxybutanoate + CO2 (R08648, EC 2.2.1.6). Catalysed by acetolactate synthase I/II/III large subunit: ilvI; acetolactate synthase I/III small subunit: ilvH.
Step 7: (S)-2-Aceto-2-hydroxybutanoate <=> (R)-3-Hydroxy-3-methyl-2-oxopentanoate (R05069, EC 1.1.1.86). Catalysed by ketol-acid reductoisomerase: ilvC.
Step 8: (R)-3-Hydroxy-3-methyl-2-oxopentanoate <=> (R)-2,3-Dihydroxy-3-methylpentanoate. (R)-2,3-Dihydroxy-3-methylpentanoate + NADP+ <=> (R)-3-Hydroxy-3-methyl-2-oxopentanoate + NADPH + H+ (R05068, EC 1.1.1.86). Catalysed by ketol-acid reductoisomerase: ilvC.
Step 9: (R)-2,3-Dihydroxy-3-methylpentanoate <=> (S)-3-Methyl-2-oxopentanoic acid. (R)-2,3-Dihydroxy-3-methylpentanoate <=> (S)-3-Methyl-2-oxopentanoic acid + H2O (R05070, EC 4.2.1.9). Catalysed by dihydroxy-acid dehydratase: ilvD.
Step 10: (S)-3-Methyl-2-oxopentanoic acid <=> L-Isoleucine. L-Isoleucine + 2-Oxoglutarate <=> (S)-3-Methyl-2-oxopentanoic acid + L-Glutamate (R02199, EC 2.6.1.42). Catalysed by branched-chain amino acid aminotransferase: ilvE.

[Reaction sequence 2]
Step 1: L-Glutamate <=> L-Glutamyl-tRNA(Glu). tRNA(Glu) + L-Glutamate + ATP <=> L-Glutamyl-tRNA(Glu) + Diphosphate + AMP (R05578, EC 6.1.1.17). Catalysed by glutamyl-tRNA synthetase: gltX (BN1208_0884).
Step 2: L-Glutamyl-tRNA(Glu) <=> (S)-4-Amino-5-oxopentanoate. L-Glutamyl-tRNA(Glu) + NADPH + H+ <=> (S)-4-Amino-5-oxopentanoate + tRNA(Glu) + NADP+ (R04109, EC 1.2.1.70). Catalysed by glutamyl-tRNA reductase: hemA (BN1208_1298).
Step 3: (S)-4-Amino-5-oxopentanoate <=> 5-Aminolevulinate. 5-Aminolevulinate <=> (S)-4-Amino-5-oxopentanoate (R02272, EC 5.4.3.8). Catalysed by glutamate-1-semialdehyde 2,1-aminomutase: hemL (BN1208_1373).
Step 4: 5-Aminolevulinate <=> Porphobilinogen. 2 5-Aminolevulinate <=> Porphobilinogen + 2 H2O (R00036, EC 4.2.1.24). Catalysed by porphobilinogen synthase: hemB (BN1208_1292).
Step 5: Porphobilinogen <=> Hydroxymethylbilane. 4 Porphobilinogen + H2O <=> Hydroxymethylbilane + 4 Ammonia (R00084, EC 2.5.1.61). Catalysed by hydroxymethylbilane synthase: hemC (BN1208_0015).
Step 6: Hydroxymethylbilane <=> Uroporphyrinogen III. Hydroxymethylbilane <=> Uroporphyrinogen III + H2O (R03165, EC 4.2.1.75). Catalysed by uroporphyrinogen-III synthase: BN1208_0014.
Step 7: Uroporphyrinogen III <=> Coproporphyrinogen III. Uroporphyrinogen III <=> Coproporphyrinogen III + 4 CO2 (R03197, EC 4.1.1.37). Catalysed by uroporphyrinogen decarboxylase: hemE (BN1208_1370).
Step 8: Coproporphyrinogen III <=> Protoporphyrinogen IX. Coproporphyrinogen III + Oxygen <=> Protoporphyrinogen IX + 2 CO2 + 2 H2O (R03220, EC 1.3.3.3). Catalysed by coproporphyrinogen III oxidase: hemF (BN1208_0250).
Step 9: Protoporphyrinogen IX => Protoporphyrin. Protoporphyrinogen IX + 3 Acceptor <=> Protoporphyrin + 3 Reduced acceptor (R12605, EC 1.3.99.-). Catalysed by protoporphyrinogen IX oxidase: BN1208_0298.
Step 10: Protoporphyrin <=> Heme. Protoporphyrin + Fe2+ <=> Heme + 2 H+ (R00310, EC 4.98.1.1). Catalysed by protoporphyrin/coproporphyrin ferrochelatase: hemH (BN1208_1044).

[Reaction sequence 3]
Step 1: L-Glutamyl-tRNA(Glu) <=> (S)-4-Amino-5-oxopentanoate. Reaction R04109 (hemA), as in step 2 of reaction sequence 2.
Step 2: (S)-4-Amino-5-oxopentanoate <=> 5-Aminolevulinate. Reaction R02272 (hemL), as in step 3 of reaction sequence 2.
Step 3: 5-Aminolevulinate <=> Porphobilinogen. Reaction R00036 (hemB), as in step 4 of reaction sequence 2.
Step 4: Porphobilinogen <=> Hydroxymethylbilane. Reaction R00084 (hemC), as in step 5 of reaction sequence 2.
Step 5: Hydroxymethylbilane <=> Uroporphyrinogen III. Reaction R03165 (BN1208_0014), as in step 6 of reaction sequence 2.
Step 6: Uroporphyrinogen III <=> Precorrin 2. 2 S-Adenosyl-L-methionine + Uroporphyrinogen III <=> 2 S-Adenosyl-L-homocysteine + Precorrin 2 (R03194, EC 2.1.1.107). Catalysed by uroporphyrin-III C-methyltransferase / precorrin-2 dehydrogenase / sirohydrochlorin ferrochelatase: cysG (BN1208_1087).
Step 7: Precorrin 2 <=> Sirohydrochlorin. Precorrin 2 + NAD+ <=> Sirohydrochlorin + NADH + H+ (R03947, EC 1.3.1.76). Catalysed by uroporphyrin-III C-methyltransferase / precorrin-2 dehydrogenase / sirohydrochlorin ferrochelatase: cysG.
Step 8: Sirohydrochlorin <=> Siroheme. Siroheme + 2 H+ <=> Fe2+ + Sirohydrochlorin (R02864, EC 4.99.1.4). Catalysed by uroporphyrin-III C-methyltransferase / precorrin-2 dehydrogenase / sirohydrochlorin ferrochelatase: cysG.

[Reaction sequence 4]
Step 1: Phosphoenolpyruvate + D-Erythrose 4-phosphate <=> 2-Dehydro-3-deoxy-D-arabino-heptonate 7-phosphate. Phosphoenolpyruvate + D-Erythrose 4-phosphate + H2O <=> 2-Dehydro-3-deoxy-D-arabino-heptonate 7-phosphate + Orthophosphate (R01826, EC 2.5.1.54). Catalysed by 3-deoxy-7-phosphoheptulonate synthase: aroF (BN1208_0719).
Step 2: 2-Dehydro-3-deoxy-D-arabino-heptonate 7-phosphate <=> 3-Dehydroquinate. 2-Dehydro-3-deoxy-D-arabino-heptonate 7-phosphate <=> 3-Dehydroquinate + Orthophosphate (R03083, EC 4.2.3.4). Catalysed by 3-dehydroquinate synthase: aroB (BN1208_1284).
Step 3: 3-Dehydroquinate <=> 3-Dehydroshikimate. 3-Dehydroquinate <=> 3-Dehydroshikimate + H2O (R03084, EC 4.2.1.10). Catalysed by 3-dehydroquinate dehydratase II: aroQ (BN1208_0009).
Step 4: 3-Dehydroshikimate <=> Shikimate. Shikimate + NADP+ <=> 3-Dehydroshikimate + NADPH + H+ (R02413, EC 1.1.1.25). Catalysed by shikimate dehydrogenase: aroE (BN1208_1266).
Step 5: Shikimate <=> Shikimate 3-phosphate. ATP + Shikimate <=> ADP + Shikimate 3-phosphate (R02412, EC 2.7.1.71). Catalysed by shikimate kinase: aroK (BN1208_1285).
Step 6: Shikimate 3-phosphate <=> 5-O-(1-Carboxyvinyl)-3-phosphoshikimate. Phosphoenolpyruvate + Shikimate 3-phosphate <=> Orthophosphate + 5-O-(1-Carboxyvinyl)-3-phosphoshikimate (R03460, EC 2.5.1.19). Catalysed by 3-phosphoshikimate 1-carboxyvinyltransferase: aroA (BN1208_0659).
Step 7: 5-O-(1-Carboxyvinyl)-3-phosphoshikimate <=> Chorismate. 5-O-(1-Carboxyvinyl)-3-phosphoshikimate <=> Chorismate + Orthophosphate (R01714, EC 4.2.3.5). Catalysed by chorismate synthase: aroC (BN1208_0366).

[Reaction sequence 5]
Step 1: L-Aspartate <=> 4-Phospho-L-aspartate. ATP + L-Aspartate <=> ADP + 4-Phospho-L-aspartate (R00480, EC 2.7.2.4). Catalysed by aspartate kinase: lysC (BN1208_1123).
Step 2: 4-Phospho-L-aspartate <=> L-Aspartate 4-semialdehyde. L-Aspartate 4-semialdehyde + Orthophosphate + NADP+ <=> 4-Phospho-L-aspartate + NADPH + H+ (R02291, EC 1.2.1.11). Catalysed by aspartate-semialdehyde dehydrogenase: asd (BN1208_0701).
Step 3: L-Aspartate 4-semialdehyde <=> L-Homoserine. L-Homoserine + NAD+ <=> L-Aspartate 4-semialdehyde + NADH + H+ (R01773, EC 1.1.1.3). Catalysed by homoserine dehydrogenase: hom (BN1208_0643). Alternatively: L-Homoserine + NADP+ <=> L-Aspartate 4-semialdehyde + NADPH + H+ (R01775, EC 1.1.1.3). Catalysed by homoserine dehydrogenase: hom.
Step 4: L-Homoserine <=> O-Phospho-L-homoserine. ATP + L-Homoserine <=> ADP + O-Phospho-L-homoserine (R01771, EC 2.7.1.39). Catalysed by homoserine kinase type II: thrB (BN1208_0260).
Step 5: O-Phospho-L-homoserine <=> L-Threonine. O-Phospho-L-homoserine + H2O <=> L-Threonine + Orthophosphate (R01466, EC 4.2.3.1). Catalysed by threonine synthase: thrC (BN1208_0644).

[Reaction sequence 6 (genes listed for only part of it)]
Step 1: Geranylgeranyl diphosphate <=> Prephytoene diphosphate. 2 Geranylgeranyl diphosphate <=> Diphosphate + Prephytoene diphosphate (R02065, EC 2.5.1.32). Catalysed by 15-cis-phytoene synthase: BN1208_0600, BN1208_0754.
Step 2: Prephytoene diphosphate <=> 15-cis-Phytoene. Prephytoene diphosphate <=> Diphosphate + 15-cis-Phytoene (R04218, EC 2.5.1.32). Catalysed by 15-cis-phytoene synthase: BN1208_0600, BN1208_0754.
Step 3: 15-cis-Phytoene <=> 15,9'-dicis-Phytofluene. Reaction R09653. No gene is listed for this step.
Step 4: 15,9'-dicis-Phytofluene <=> 9,15,9'-tricis-zeta-Carotene. Reaction R09654. No gene is listed for this step.
Step 5: 9,15,9'-tricis-zeta-Carotene <=> 9,9'-dicis-zeta-Carotene. Reaction R09655. No gene is listed for this step.
Step 6: 9,9'-dicis-zeta-Carotene <=> 7,9,9'-tricis-Neurosporene. Reaction R09656. No gene is listed for this step.
Step 7: 7,9,9'-tricis-Neurosporene <=> 7,9,7',9'-tetracis-Lycopene. Reaction R09658. No gene is listed for this step.
Step 8: 7,9,7',9'-tetracis-Lycopene <=> Lycopene. Reaction R07512. No gene is listed for this step.
Step 9: From the product of step 2: 15-cis-Phytoene <=> all-trans-Phytofluene. 15-cis-Phytoene + Acceptor <=> all-trans-Phytofluene + Reduced acceptor (R09692, EC 1.3.99.28, 1.3.99.29, 1.3.99.31). Catalysed by phytoene desaturase: crtI (BN1208_0599).
Step 10: all-trans-Phytofluene <=> all-trans-zeta-Carotene. all-trans-Phytofluene + Acceptor <=> all-trans-zeta-Carotene + Reduced acceptor (R04787, EC 1.3.99.28, 1.3.99.29, 1.3.99.31). Catalysed by phytoene desaturase: crtI.
Step 11: all-trans-zeta-Carotene <=> all-trans-Neurosporene. all-trans-zeta-Carotene + Reduced acceptor + Oxygen <=> all-trans-Neurosporene + 2 H2O + Acceptor (R04798, EC 1.3.99.26, 1.3.99.28, 1.3.99.31). Catalysed by phytoene desaturase: crtI.
Step 12: all-trans-Neurosporene <=> Lycopene. all-trans-Neurosporene + Reduced acceptor + Oxygen <=> Lycopene + Acceptor + 2 H2O (R04800, EC 1.3.99.26, 1.3.99.31). Catalysed by phytoene desaturase: crtI.

[Reaction sequence 7]
Step 1: 3-Methyl-2-oxobutanoic acid + Acetyl-CoA <=> alpha-Isopropylmalate. alpha-Isopropylmalate + CoA <=> Acetyl-CoA + 3-Methyl-2-oxobutanoic acid + H2O (R01213, EC 2.3.3.13). Catalysed by 2-isopropylmalate synthase: leuA (BN1208_1127).
Step 2: alpha-Isopropylmalate <=> (2R,3S)-3-Isopropylmalate. alpha-Isopropylmalate <=> 2-Isopropylmaleate + H2O (R03968, EC 4.2.1.33). Catalysed by 3-isopropylmalate/(R)-2-methylmalate dehydratase large subunit: leuC (BN1208_0698); 3-isopropylmalate/(R)-2-methylmalate dehydratase small subunit: leuD (BN1208_0699). Then: (2R,3S)-3-Isopropylmalate <=> 2-Isopropylmaleate + H2O (R04001, EC 4.2.1.33). Catalysed by 3-isopropylmalate/(R)-2-methylmalate dehydratase large subunit: leuC; 3-isopropylmalate/(R)-2-methylmalate dehydratase small subunit: leuD.
Step 3: (2R,3S)-3-Isopropylmalate => 4-Methyl-2-oxopentanoate. (2R,3S)-3-Isopropylmalate + NAD+ <=> (2S)-2-Isopropyl-3-oxosuccinate + NADH + H+ (R04426, EC 1.1.1.85). Catalysed by 3-isopropylmalate dehydrogenase: leuB (BN1208_0700). Then: 4-Methyl-2-oxopentanoate + CO2 <=> (2S)-2-Isopropyl-3-oxosuccinate (R01652). Non-enzymatic.

[Reaction sequence 8 (genes listed for only part of it)]
Step 1: GTP <=> 2,5-Diamino-6-(5-phospho-D-ribosylamino)pyrimidin-4(3H)-one. GTP + 4 H2O <=> Formate + 2,5-Diamino-6-(5-phospho-D-ribosylamino)pyrimidin-4(3H)-one + 2 Orthophosphate (R00425, EC 3.5.4.25). Catalysed by 3,4-dihydroxy 2-butanone 4-phosphate synthase / GTP cyclohydrolase II: ribB (BN1208_0392).
Step 2: 2,5-Diamino-6-(5-phospho-D-ribosylamino)pyrimidin-4(3H)-one <=> 5-Amino-6-(5'-phosphoribosylamino)uracil. 2,5-Diamino-6-(5-phospho-D-ribosylamino)pyrimidin-4(3H)-one + H2O <=> 5-Amino-6-(5'-phosphoribosylamino)uracil + Ammonia (R03459, EC 3.5.4.26). Catalysed by diaminohydroxyphosphoribosylaminopyrimidine deaminase / 5-amino-6-(5-phosphoribosylamino)uracil reductase: ribD (BN1208_0626).
Step 3: 5-Amino-6-(5'-phosphoribosylamino)uracil <=> 5-Amino-6-(5'-phospho-D-ribitylamino)uracil. 5-Amino-6-(5'-phospho-D-ribitylamino)uracil + NADP+ <=> 5-Amino-6-(5'-phosphoribosylamino)uracil + NADPH + H+ (R03458, EC 1.1.1.193). Catalysed by diaminohydroxyphosphoribosylaminopyrimidine deaminase / 5-amino-6-(5-phosphoribosylamino)uracil reductase: ribD.
Step 4: 5-Amino-6-(5'-phospho-D-ribitylamino)uracil <=> 5-Amino-6-(1-D-ribitylamino)uracil. Reaction R07280. No gene is listed for this step.
Step 5: New starting compound: D-Ribulose 5-phosphate <=> L-3,4-Dihydroxybutan-2-one 4-phosphate. D-Ribulose 5-phosphate <=> L-3,4-Dihydroxybutan-2-one 4-phosphate + Formate (R07281, EC 4.1.99.12). Catalysed by 3,4-dihydroxy 2-butanone 4-phosphate synthase / GTP cyclohydrolase II: ribB.
Step 6: 5-Amino-6-(1-D-ribitylamino)uracil + L-3,4-Dihydroxybutan-2-one 4-phosphate <=> 6,7-Dimethyl-8-(D-ribityl)lumazine. 5-Amino-6-(1-D-ribitylamino)uracil + L-3,4-Dihydroxybutan-2-one 4-phosphate <=> 6,7-Dimethyl-8-(D-ribityl)lumazine + 2 H2O + Orthophosphate (R04457, EC 2.5.1.78). Catalysed by 6,7-dimethyl-8-ribityllumazine synthase: ribE (BN1208_0304).
Step 7: 6,7-Dimethyl-8-(D-ribityl)lumazine <=> Riboflavin. 2 6,7-Dimethyl-8-(D-ribityl)lumazine <=> Riboflavin + 5-Amino-6-(1-D-ribitylamino)uracil (R00066, EC 2.5.1.9). Catalysed by riboflavin synthase: ribE (BN1208_0393).
Step 8: Riboflavin <=> FMN. ATP + Riboflavin <=> ADP + FMN (R00549, EC 2.7.1.26). Catalysed by riboflavin kinase / FMN adenylyltransferase: ribF (BN1208_0329).
Step 9: FMN <=> FAD. ATP + FMN <=> Diphosphate + FAD (R00161, EC 2.7.7.2). Catalysed by riboflavin kinase / FMN adenylyltransferase: ribF.

[Reaction sequence 9 (genes listed for only part of it)]
Step 1: 5-Phospho-alpha-D-ribose 1-diphosphate <=> 1-(5-Phospho-D-ribosyl)-ATP. 1-(5-Phospho-D-ribosyl)-ATP + Diphosphate <=> ATP + 5-Phospho-alpha-D-ribose 1-diphosphate (R01071, EC 2.4.2.17). Catalysed by ATP phosphoribosyltransferase: hisG (BN1208_0179); ATP phosphoribosyltransferase regulatory subunit: hisZ (BN1208_0878).
Step 2: 1-(5-Phospho-D-ribosyl)-ATP <=> Phosphoribosyl-AMP. Reaction R04035. No gene is listed for this step.
Step 3: Phosphoribosyl-AMP <=> 5-(5-Phospho-D-ribosylaminoformimino)-1-(5-phosphoribosyl)-imidazole-4-carboxamide. Reaction R04037. No gene is listed for this step.
Step 4: 5-(5-Phospho-D-ribosylaminoformimino)-1-(5-phosphoribosyl)-imidazole-4-carboxamide <=> N-(5'-Phospho-D-1'-ribulosylformimino)-5-amino-1-(5''-phospho-D-ribosyl)-4-imidazolecarboxamide (R04640, EC 5.3.1.16). Catalysed by phosphoribosylformimino-5-aminoimidazole carboxamide ribotide isomerase: hisA (BN1208_0184).
Step 5: N-(5'-Phospho-D-1'-ribulosylformimino)-5-amino-1-(5''-phospho-D-ribosyl)-4-imidazolecarboxamide <=> D-erythro-1-(Imidazol-4-yl)glycerol 3-phosphate. N-(5'-Phospho-D-1'-ribulosylformimino)-5-amino-1-(5''-phospho-D-ribosyl)-4-imidazolecarboxamide + L-Glutamine <=> D-erythro-1-(Imidazol-4-yl)glycerol 3-phosphate + 1-(5'-Phosphoribosyl)-5-amino-4-imidazolecarboxamide + L-Glutamate (R04558, EC 4.3.2.10). Catalysed by imidazole glycerol-phosphate synthase subunit HisF: hisF (BN1208_0185); imidazole glycerol-phosphate synthase subunit HisH: hisH (BN1208_0183).
Step 6: D-erythro-1-(Imidazol-4-yl)glycerol 3-phosphate <=> 3-(Imidazol-4-yl)-2-oxopropyl phosphate. D-erythro-1-(Imidazol-4-yl)glycerol 3-phosphate <=> 3-(Imidazol-4-yl)-2-oxopropyl phosphate + H2O (R03457, EC 4.2.1.19). Catalysed by imidazoleglycerol-phosphate dehydratase: hisB (BN1208_0182).
Step 7: 3-(Imidazol-4-yl)-2-oxopropyl phosphate <=> L-Histidinol phosphate. L-Histidinol phosphate + 2-Oxoglutarate <=> 3-(Imidazol-4-yl)-2-oxopropyl phosphate + L-Glutamate (R03243, EC 2.6.1.9). Catalysed by histidinol-phosphate aminotransferase: hisC (BN1208_0181), hisC (BN1208_0718).
Step 8: L-Histidinol phosphate <=> L-Histidinol. L-Histidinol phosphate + H2O <=> L-Histidinol + Orthophosphate (R03013, EC 3.1.3.15). Catalysed by histidinol-phosphatase: BN1208_1126.
Step 9: L-Histidinol <=> L-Histidinal. L-Histidinol + NAD+ <=> L-Histidinal + NADH + H+ (R03012, EC 1.1.1.23). Catalysed by histidinol dehydrogenase: hisD (BN1208_0180).
Step 10: L-Histidinal <=> L-Histidine. L-Histidinal + H2O + NAD+ <=> L-Histidine + NADH + H+ (R01163, EC 1.1.1.23). Catalysed by histidinol dehydrogenase: hisD.

[Reaction sequence 10 (genes listed for only part of it)]
Step 1: Chorismate <=> 4-Hydroxybenzoate. 4-Hydroxybenzoate + Pyruvate <=> Chorismate (R01302, EC 4.1.3.40). Catalysed by chorismate lyase: BN1208_0047.
Step 2: 4-Hydroxybenzoate + all-trans-Polyprenyl diphosphate <=> 4-Hydroxy-3-polyprenylbenzoate. all-trans-Polyprenyl diphosphate + 4-Hydroxybenzoate <=> 4-Hydroxy-3-polyprenylbenzoate + Diphosphate (R05000, EC 2.5.1.39). Catalysed by 4-hydroxybenzoate polyprenyltransferase: ubiA (BN1208_0052).
Step 3: 4-Hydroxy-3-polyprenylbenzoate <=> 2-Polyprenylphenol. Reaction R04985. No gene is listed for this step.
Step 4: 2-Polyprenylphenol <=> 2-Polyprenyl-6-hydroxyphenol. 2-Polyprenylphenol + NADPH + H+ + Oxygen <=> 2-Polyprenyl-6-hydroxyphenol + NADP+ + H2O (R08768, EC 1.14.13.240). Catalysed by 2-polyprenylphenol 6-hydroxylase: BN1208_0361.
Step 5: 2-Polyprenyl-6-hydroxyphenol <=> 2-Polyprenyl-6-methoxyphenol. 2-Polyprenyl-6-hydroxyphenol + S-Adenosyl-L-methionine <=> 2-Polyprenyl-6-methoxyphenol + S-Adenosyl-L-homocysteine (R08769, EC 2.1.1.222). Catalysed by 2-polyprenyl-6-hydroxyphenyl methylase / 3-demethylubiquinone-9 3-methyltransferase: ubiG (BN1208_0875).
Step 6: 2-Polyprenyl-6-methoxyphenol <=> 2-Methoxy-6-all-trans-polyprenyl-1,4-benzoquinol. 2-Polyprenyl-6-methoxyphenol + Oxygen <=> 2-Methoxy-6-all-trans-polyprenyl-1,4-benzoquinol + H2O (R12658, EC 1.14.13.-). Catalysed by 2-octaprenyl-6-methoxyphenol hydroxylase: ubiH (BN1208_0360).
Step 7: 2-Methoxy-6-all-trans-polyprenyl-1,4-benzoquinol <=> 5-Methoxy-2-methyl-3-(all-trans-polyprenyl)benzene-1,4-diol. S-Adenosyl-L-methionine + 2-Methoxy-6-all-trans-polyprenyl-1,4-benzoquinol <=> S-Adenosyl-L-homocysteine + 5-Methoxy-2-methyl-3-(all-trans-polyprenyl)benzene-1,4-diol (R09737, EC 2.1.1.201). Catalysed by demethylmenaquinone methyltransferase / 2-methoxy-6-polyprenyl-1,4-benzoquinol methylase: ubiE (BN1208_1067).
Step 8: 5-Methoxy-2-methyl-3-(all-trans-polyprenyl)benzene-1,4-diol <=> 3-Demethylubiquinol. 5-Methoxy-2-methyl-3-(all-trans-polyprenyl)benzene-1,4-diol + Reduced acceptor + Oxygen <=> 3-Demethylubiquinol + Acceptor + H2O (R12067, EC 1.14.99.60). Catalysed by 3-demethoxyubiquinol 3-hydroxylase: coq (BN1208_0271).
Step 9: 3-Demethylubiquinol <=> Ubiquinol. S-Adenosyl-L-methionine + 3-Demethylubiquinol <=> S-Adenosyl-L-homocysteine + Ubiquinol (R12657, EC 2.1.1.64). Catalysed by 2-polyprenyl-6-hydroxyphenyl methylase / 3-demethylubiquinone-9 3-methyltransferase: ubiG.

[Reaction sequence 11 (genes listed for only part of it)]
Step 1: D-Glyceraldehyde 3-phosphate + Pyruvate <=> 1-Deoxy-D-xylulose 5-phosphate. Pyruvate + D-Glyceraldehyde 3-phosphate <=> 1-Deoxy-D-xylulose 5-phosphate + CO2 (R05636, EC 2.2.1.7). Catalysed by 1-deoxy-D-xylulose-5-phosphate synthase: dxs (BN1208_0369).
Step 2: 1-Deoxy-D-xylulose 5-phosphate <=> 2-C-Methyl-D-erythritol 4-phosphate. 2-C-Methyl-D-erythritol 4-phosphate + NADP+ <=> 1-Deoxy-D-xylulose 5-phosphate + NADPH + H+ (R05688, EC 1.1.1.267). Catalysed by 1-deoxy-D-xylulose-5-phosphate reductoisomerase: dxr (BN1208_0769).
Step 3: 2-C-Methyl-D-erythritol 4-phosphate <=> 4-(Cytidine 5'-diphospho)-2-C-methyl-D-erythritol. 2-C-Methyl-D-erythritol 4-phosphate + CTP <=> 4-(Cytidine 5'-diphospho)-2-C-methyl-D-erythritol + Diphosphate (R05633, EC 2.7.7.60). Catalysed by 2-C-methyl-D-erythritol 4-phosphate cytidylyltransferase: ispD (BN1208_0668).
Step 4: 4-(Cytidine 5'-diphospho)-2-C-methyl-D-erythritol <=> 2-Phospho-4-(cytidine 5'-diphospho)-2-C-methyl-D-erythritol. 4-(Cytidine 5'-diphospho)-2-C-methyl-D-erythritol + ATP <=> 2-Phospho-4-(cytidine 5'-diphospho)-2-C-methyl-D-erythritol + ADP (R05634, EC 2.7.1.148). Catalysed by 4-diphosphocytidyl-2-C-methyl-D-erythritol kinase: ispE (BN1208_1078).
Step 5: 2-Phospho-4-(cytidine 5'-diphospho)-2-C-methyl-D-erythritol <=> 2-C-Methyl-D-erythritol 2,4-cyclodiphosphate. 2-Phospho-4-(cytidine 5'-diphospho)-2-C-methyl-D-erythritol <=> 2-C-Methyl-D-erythritol 2,4-cyclodiphosphate + CMP (R05637, EC 4.6.1.12). Catalysed by 2-C-methyl-D-erythritol 2,4-cyclodiphosphate synthase: ispF (BN1208_0669).
Step 6: 2-C-Methyl-D-erythritol 2,4-cyclodiphosphate <=> 1-Hydroxy-2-methyl-2-butenyl 4-diphosphate. 2-C-Methyl-D-erythritol 2,4-cyclodiphosphate + 2 Reduced ferredoxin <=> 1-Hydroxy-2-methyl-2-butenyl 4-diphosphate + H2O + 2 Oxidized ferredoxin (R08689, EC 1.17.7.1). Catalysed by (E)-4-hydroxy-3-methylbut-2-enyl-diphosphate synthase: ispG (BN1208_0896). Alternatively: 1-Hydroxy-2-methyl-2-butenyl 4-diphosphate + H2O + Oxidized flavodoxin <=> 2-C-Methyl-D-erythritol 2,4-cyclodiphosphate + Reduced flavodoxin (R10859, EC 1.17.7.3). Catalysed by (E)-4-hydroxy-3-methylbut-2-enyl-diphosphate synthase: ispG.
Step 7: 1-Hydroxy-2-methyl-2-butenyl 4-diphosphate <=> Isopentenyl diphosphate. 1-Hydroxy-2-methyl-2-butenyl 4-diphosphate + 2 Reduced ferredoxin + 2 H+ <=> Isopentenyl diphosphate + 2 Oxidized ferredoxin + H2O (R05884, EC 1.17.7.4). Catalysed by 4-hydroxy-3-methylbut-2-en-1-yl diphosphate reductase: ispH (BN1208_1326).
Step 8: Isopentenyl diphosphate <=> Dimethylallyl diphosphate. Reaction R01123. No gene is listed for this step.

[Reaction sequence 12 (genes listed for only part of it)]
Step 1: L-Aspartate <=> 4-Phospho-L-aspartate. Reaction R00480 (lysC), as in step 1 of reaction sequence 5.
Step 2: 4-Phospho-L-aspartate <=> L-Aspartate 4-semialdehyde. Reaction R02291 (asd), as in step 2 of reaction sequence 5.
Step 3: L-Aspartate 4-semialdehyde <=> (2S,4S)-4-Hydroxy-2,3,4,5-tetrahydrodipicolinate. L-Aspartate 4-semialdehyde + Pyruvate <=> (2S,4S)-4-Hydroxy-2,3,4,5-tetrahydrodipicolinate + H2O (R10147, EC 4.3.3.7). Catalysed by 4-hydroxy-tetrahydrodipicolinate synthase: dapA (BN1208_1141).
Step 4: (2S,4S)-4-Hydroxy-2,3,4,5-tetrahydrodipicolinate <=> 2,3,4,5-Tetrahydrodipicolinate. 2,3,4,5-Tetrahydrodipicolinate + NAD+ + H2O <=> (2S,4S)-4-Hydroxy-2,3,4,5-tetrahydrodipicolinate + NADH + H+ (R04198, EC 1.17.1.8). Catalysed by 4-hydroxy-tetrahydrodipicolinate reductase: dapB (BN1208_1038). Alternatively: 2,3,4,5-Tetrahydrodipicolinate + NADP+ + H2O <=> (2S,4S)-4-Hydroxy-2,3,4,5-tetrahydrodipicolinate + NADPH + H+ (R04199, EC 1.17.1.8). Catalysed by 4-hydroxy-tetrahydrodipicolinate reductase: dapB.
Step 5: 2,3,4,5-Tetrahydrodipicolinate <=> LL-2,6-Diaminoheptanedioate. Reaction R07613. No gene is listed for this step.
Step 6: LL-2,6-Diaminoheptanedioate <=> meso-2,6-Diaminoheptanedioate (R02735, EC 5.1.1.7). Catalysed by diaminopimelate epimerase: dapF (BN1208_0107).
Step 7: meso-2,6-Diaminoheptanedioate <=> L-Lysine. meso-2,6-Diaminoheptanedioate <=> L-Lysine + CO2 (R00451, EC 4.1.1.20). Catalysed by diaminopimelate decarboxylase: lysA (BN1208_1324).

[Reaction sequence 13 (genes listed for only part of it)]
Step 1: Chorismate <=> Anthranilate. Chorismate + Ammonia <=> Anthranilate + Pyruvate + H2O (R00985, EC 4.1.3.27). Catalysed by anthranilate synthase component I: trpE (BN1208_1296); anthranilate synthase component II: trpG (BN1208_1295). Alternatively: Chorismate + L-Glutamine <=> Anthranilate + Pyruvate + L-Glutamate (R00986, EC 4.1.3.27). Catalysed by anthranilate synthase component I: trpE; anthranilate synthase component II: trpG.
Step 2: Anthranilate <=> N-(5-Phospho-D-ribosyl)anthranilate. N-(5-Phospho-D-ribosyl)anthranilate + Diphosphate <=> Anthranilate + 5-Phospho-alpha-D-ribose 1-diphosphate (R01073, EC 2.4.2.18). Catalysed by anthranilate phosphoribosyltransferase: trpD (BN1208_1294).
Step 3: N-(5-Phospho-D-ribosyl)anthranilate <=> 1-(2-Carboxyphenylamino)-1-deoxy-D-ribulose 5-phosphate. Reaction R03509. No gene is listed for this step.
Step 4: 1-(2-Carboxyphenylamino)-1-deoxy-D-ribulose 5-phosphate <=> Indoleglycerol phosphate. 1-(2-Carboxyphenylamino)-1-deoxy-D-ribulose 5-phosphate <=> Indoleglycerol phosphate + CO2 + H2O (R03508, EC 4.1.1.48). Catalysed by indole-3-glycerol phosphate synthase: trpC (BN1208_1293).
Step 5: Indoleglycerol phosphate <=> L-Tryptophan. L-Serine + Indoleglycerol phosphate <=> L-Tryptophan + D-Glyceraldehyde 3-phosphate + H2O (R02722, EC 4.2.1.20). Catalysed by tryptophan synthase alpha chain: trpA (BN1208_0708); tryptophan synthase beta chain: trpB (BN1208_0707).

[Reaction sequence 14 (genes listed for only part of it)]
Step 1: Ammonia <=> L-Glutamine. ATP + L-Glutamate + Ammonia <=> ADP + Orthophosphate + L-Glutamine (R00253, EC 6.3.1.2). Catalysed by glutamine synthetase: glnA (BN1208_1265).
Step 2: L-Glutamine <=> Carbamoyl phosphate. 2 ATP + L-Glutamine + HCO3- + H2O <=> 2 ADP + Orthophosphate + L-Glutamate + Carbamoyl phosphate (R00575, EC 6.3.5.5). Catalysed by carbamoyl-phosphate synthase large subunit: carB (BN1208_1036); carbamoyl-phosphate synthase small subunit: carA (BN1208_1037).
Step 3: Carbamoyl phosphate <=> L-Citrulline. Carbamoyl phosphate + L-Ornithine <=> Orthophosphate + L-Citrulline (R01398, EC 2.1.3.3). Catalysed by ornithine carbamoyltransferase: argF (BN1208_0694).
Step 4: L-Citrulline <=> N-(L-Arginino)succinate. ATP + L-Citrulline + L-Aspartate <=> AMP + Diphosphate + N-(L-Arginino)succinate (R01954, EC 6.3.4.5). Catalysed by argininosuccinate synthase: argG (BN1208_0695).
Step 5: N-(L-Arginino)succinate <=> L-Arginine. N-(L-Arginino)succinate <=> Fumarate + L-Arginine (R01086, EC 4.3.2.1). Catalysed by argininosuccinate lyase: argH (BN1208_0016).
Step 6: L-Arginine <=> CO2 + Ammonia. Reaction R13308. No gene is listed for this step.

[Reaction sequence 15 (genes listed for only part of it)]
Step 1: L-Valine <=> 3-Methyl-2-oxobutanoic acid. Reaction R01214 (ilvE), as in step 5 of reaction sequence 1.
Step 2: 3-Methyl-2-oxobutanoic acid <=> 2-Dehydropantoate. 5,10-Methylenetetrahydrofolate + 3-Methyl-2-oxobutanoic acid + H2O <=> Tetrahydrofolate + 2-Dehydropantoate (R01226, EC 2.1.2.11). Catalysed by 3-methyl-2-oxobutanoate hydroxymethyltransferase: panB (BN1208_0089), panB (BN1208_1106).
Step 3: 2-Dehydropantoate <=> (R)-Pantoate. Reaction R02472. No gene is listed for this step.
Step 4: New starting compound: L-Aspartate <=> beta-Alanine. L-Aspartate <=> beta-Alanine + CO2 (R00489, EC 4.1.1.11). Catalysed by aspartate 1-decarboxylase: panD (BN1208_1108).
Step 5: (R)-Pantoate + beta-Alanine <=> Pantothenate. ATP + (R)-Pantoate + beta-Alanine <=> AMP + Diphosphate + Pantothenate (R02473, EC 6.3.2.1). Catalysed by pantoate--beta-alanine ligase: panC (BN1208_1107).

[Reaction sequence 16 (genes listed for only part of it)]
Step 1: D-Glucose 1-phosphate <=> dTDP-glucose. Reaction R02328. No gene is listed for this step.
Step 2: dTDP-glucose <=> dTDP-4-oxo-6-deoxy-D-glucose. dTDP-glucose <=> dTDP-4-oxo-6-deoxy-D-glucose + H2O (R06513, EC 4.2.1.46). Catalysed by dTDP-glucose 4,6-dehydratase: rmlB (BN1208_0935).
Step 3: dTDP-4-oxo-6-deoxy-D-glucose <=> dTDP-4-dehydro-beta-L-rhamnose (R06514, EC 5.1.3.13). Catalysed by dTDP-4-dehydrorhamnose 3,5-epimerase: rfbC (BN1208_0918), rmlC (BN1208_0933).
Step 4: dTDP-4-dehydro-beta-L-rhamnose <=> dTDP-L-rhamnose. dTDP-L-rhamnose + NADP+ <=> dTDP-4-dehydro-beta-L-rhamnose + NADPH + H+ (R02777, EC 1.1.1.133). Catalysed by dTDP-4-dehydrorhamnose reductase: rmlD (BN1208_0934).

[Reaction sequence 17 (genes listed for only part of it)]
Step 1: Dimethylallyl diphosphate + Isopentenyl diphosphate <=> Geranyl diphosphate. Dimethylallyl diphosphate + Isopentenyl diphosphate <=> Diphosphate + Geranyl diphosphate (R01658, EC 2.5.1.1). Catalysed by farnesyl diphosphate synthase: ispA (BN1208_0370).
Step 2: Geranyl diphosphate + Isopentenyl diphosphate <=> trans,trans-Farnesyl diphosphate. Geranyl diphosphate + Isopentenyl diphosphate <=> Diphosphate + trans,trans-Farnesyl diphosphate (R02003, EC 2.5.1.10). Catalysed by farnesyl diphosphate synthase: ispA.
Step 3: trans,trans-Farnesyl diphosphate + Isopentenyl diphosphate <=> Geranylgeranyl diphosphate. Reaction R02061. No gene is listed for this step.

[Reaction sequence 18 (genes listed for only part of it)]
Step 1: Lycopene <=> gamma-Carotene (R05341, EC 5.5.1.19). Catalysed by lycopene beta-cyclase: BN1208_0601.
Step 2: gamma-Carotene <=> beta-Carotene (R03824, EC 5.5.1.19). Catalysed by lycopene beta-cyclase: BN1208_0601.
Step 3: beta-Carotene <=> beta-Cryptoxanthin. Reaction R07558. No gene is listed for this step.
Step 4: beta-Cryptoxanthin <=> Zeaxanthin. Reaction R07559. No gene is listed for this step.

[Further reactions]
2-Phosphoglycolate <=> Glycolate. 2-Phosphoglycolate + H2O <=> Glycolate + Orthophosphate (R01334, EC 3.1.3.18). Catalysed by phosphoglycolate phosphatase: BN1208_0819.
Glycine <=> L-Serine. 5,10-Methylenetetrahydrofolate + Glycine + H2O <=> Tetrahydrofolate + L-Serine (R00945, EC 2.1.2.1). Catalysed by glycine hydroxymethyltransferase: glyA (BN1208_0624).

Name of this pathway: Biosynthesis of secondary metabolites - Candidatus Methylopumilus planktonicus
KEGG pathway mbat01110
Class: Pathway map
